Metabolic pathways - Streptomyces poriferorum (part 5 of 9)
KEGG pathway spof01100
Organism: Streptomyces poriferorum (Prokaryotes > Bacteria > Actinomycetota > Streptomyces)
Genes are placed on KEGG's reference pathway by orthology. The organism may not use every step.

## Molybdenum cofactor biosynthesis, GTP => molybdenum cofactor (module M00880, partly present)
Step 1: GTP <=> (8S)-3',8-Cyclo-7,8-dihydroguanosine 5'-triphosphate. GTP + S-Adenosyl-L-methionine + Reduced acceptor <=> (8S)-3',8-Cyclo-7,8-dihydroguanosine 5'-triphosphate + 5'-Deoxyadenosine + L-Methionine + Acceptor (R09394, EC 4.1.99.22). Catalysed by GTP 3',8-cyclase: moaA (P8A21_08445).
Step 2: (8S)-3',8-Cyclo-7,8-dihydroguanosine 5'-triphosphate <=> Precursor Z. (8S)-3',8-Cyclo-7,8-dihydroguanosine 5'-triphosphate + H2O <=> Precursor Z + Diphosphate (R11372, EC 4.6.1.17). Catalysed by cyclic pyranopterin monophosphate synthase: moaC (P8A21_15945).
Step 3: Precursor Z <=> Molybdopterin. Precursor Z + 2 Thiocarboxy-[sulfur-carrier protein] <=> Molybdopterin + 2 Sulfur-carrier protein (R09395, EC 2.8.1.12). Catalysed by molybdopterin synthase catalytic subunit: P8A21_26685.
Step 4: Molybdopterin <=> Adenylated molybdopterin. Reaction R09726. No gene is listed for this step.
Step 5: Adenylated molybdopterin <=> Molybdoenzyme molybdenum cofactor. Adenylated molybdopterin + Molybdate <=> Molybdoenzyme molybdenum cofactor + AMP + H2O (R09735, EC 2.10.1.1). Catalysed by molybdopterin molybdotransferase: P8A21_15950, P8A21_19310.

## Ergothioneine biosynthesis, bacteria, histidine => ergothioneine (module M01062, partly present)
Step 1: L-Glutamate + L-Cysteine <=> gamma-L-Glutamyl-L-cysteine. ATP + L-Glutamate + L-Cysteine <=> ADP + Orthophosphate + gamma-L-Glutamyl-L-cysteine (R00894, EC 6.3.2.2). Catalysed by glutamate---cysteine ligase: egtA (P8A21_36610).
Step 2: New starting compound: L-Histidine <=> Hercynine. L-Histidine + 3 S-Adenosyl-L-methionine + H+ <=> Hercynine + 3 S-Adenosyl-L-homocysteine (R01169, EC 2.1.1.44). Catalysed by L-histidine Nalpha-methyltransferase: egtD (P8A21_36595).
Step 3: gamma-L-Glutamyl-L-cysteine + Hercynine <=> gamma-L-Glutamyl-S-(hercyn-2-yl)-L-cysteine S-oxide. Hercynine + gamma-L-Glutamyl-L-cysteine + Oxygen <=> gamma-L-Glutamyl-S-(hercyn-2-yl)-L-cysteine S-oxide + H2O (R11013, EC 1.14.99.50). Catalysed by gamma-glutamyl hercynylcysteine S-oxide synthase: egtB (P8A21_36605).
Step 4: gamma-L-Glutamyl-S-(hercyn-2-yl)-L-cysteine S-oxide <=> S-(Hercyn-2-yl)-L-cysteine S-oxide. gamma-L-Glutamyl-S-(hercyn-2-yl)-L-cysteine S-oxide + H2O <=> S-(Hercyn-2-yl)-L-cysteine S-oxide + L-Glutamate (R11021, EC 3.5.1.118). Catalysed by gamma-glutamyl hercynylcysteine S-oxide hydrolase: egtC (P8A21_36600).
Step 5: S-(Hercyn-2-yl)-L-cysteine S-oxide <=> Ergothioneine. Reaction R11023. No gene is listed for this step.

## Phenylalanine biosynthesis, chorismate => phenylpyruvate => phenylalanine (module M00024, partly present)
Step 1: Chorismate <=> Prephenate (R01715, EC 5.4.99.5). Catalysed by chorismate mutase: P8A21_09575; chorismate mutase: P8A21_24470, P8A21_38470; chorismate mutase: aroH (P8A21_08115).
Step 2: Prephenate <=> Phenylpyruvate. Prephenate <=> Phenylpyruvate + H2O + CO2 (R01373, EC 4.2.1.51). Catalysed by prephenate dehydratase: pheA (P8A21_20080).
Step 3: Phenylpyruvate <=> L-Phenylalanine. L-Phenylalanine + 2-Oxoglutarate <=> Phenylpyruvate + L-Glutamate (R00694, EC 2.6.1.1, 2.6.1.9). Catalysed by aspartate aminotransferase: P8A21_23700; histidinol-phosphate aminotransferase: P8A21_09815, hisC.

## C1-unit interconversion, prokaryotes (module M00140, partly present)
Step 1: Tetrahydrofolate <=> 5,10-Methylenetetrahydrofolate. 5,10-Methylenetetrahydrofolate + Glycine + H2O <=> Tetrahydrofolate + L-Serine (R00945, EC 2.1.2.1). Catalysed by glycine hydroxymethyltransferase: glyA (P8A21_02835), glyA (P8A21_27375), glyA (P8A21_27450), glyA (P8A21_28100).
Step 2: 5,10-Methylenetetrahydrofolate <=> 5,10-Methenyltetrahydrofolate. 5,10-Methylenetetrahydrofolate + NADP+ <=> 5,10-Methenyltetrahydrofolate + NADPH (R01220, EC 1.5.1.5). Catalysed by methylenetetrahydrofolate dehydrogenase (NADP+) / methenyltetrahydrofolate cyclohydrolase: P8A21_00165, P8A21_24640.
Step 3: 5,10-Methenyltetrahydrofolate <=> 10-Formyltetrahydrofolate. 5,10-Methenyltetrahydrofolate + H2O <=> 10-Formyltetrahydrofolate + H+ (R01655, EC 3.5.4.9). Catalysed by methylenetetrahydrofolate dehydrogenase (NADP+) / methenyltetrahydrofolate cyclohydrolase: P8A21_00165, P8A21_24640.
Step 4: 10-Formyltetrahydrofolate <=> Tetrahydrofolate. Reaction R00943. No gene is listed for this step.

## Histidine degradation, histidine => N-formiminoglutamate => glutamate (module M00045, partly present)
Step 1: L-Histidine <=> Urocanate. L-Histidine <=> Urocanate + Ammonia (R01168, EC 4.3.1.3). Catalysed by histidine ammonia-lyase: hutH (P8A21_25180).
Step 2: Urocanate <=> 4-Imidazolone-5-propanoate. 4-Imidazolone-5-propanoate <=> Urocanate + H2O (R02914, EC 4.2.1.49). Catalysed by urocanate hydratase: hutU (P8A21_15065).
Step 3: 4-Imidazolone-5-propanoate <=> N-Formimino-L-glutamate. 4-Imidazolone-5-propanoate + H2O <=> N-Formimino-L-glutamate (R02288, EC 3.5.2.7). Catalysed by imidazolonepropionase: hutI (P8A21_15050).
Step 4: N-Formimino-L-glutamate <=> N-Formyl-L-glutamate. Reaction R02286. No gene is listed for this step.
Step 5: N-Formyl-L-glutamate <=> L-Glutamate. Reaction R00525. No gene is listed for this step.

## Isoleucine biosynthesis, pyruvate => 2-oxobutanoate (module M00535, partly present)
Step 1: Pyruvate <=> (R)-2-Methylmalate. Reaction R07399. No gene is listed for this step.
Step 2: (R)-2-Methylmalate <=> 2-Methylmaleate. (R)-2-Methylmalate <=> 2-Methylmaleate + H2O (R03896, EC 4.2.1.35). Catalysed by 3-isopropylmalate/(R)-2-methylmalate dehydratase large subunit: leuC; 3-isopropylmalate/(R)-2-methylmalate dehydratase small subunit: leuD.
Step 3: 2-Methylmaleate <=> D-erythro-3-Methylmalate. 2-Methylmaleate + H2O <=> D-erythro-3-Methylmalate (R03898, EC 4.2.1.35). Catalysed by 3-isopropylmalate/(R)-2-methylmalate dehydratase large subunit: leuC; 3-isopropylmalate/(R)-2-methylmalate dehydratase small subunit: leuD.
Step 4: D-erythro-3-Methylmalate <=> 2-Oxobutanoate. 2-Oxobutanoate + CO2 + NADH + H+ <=> D-erythro-3-Methylmalate + NAD+ (R00994, EC 1.1.1.85). Catalysed by 3-isopropylmalate dehydrogenase: P8A21_28400.

## Guanine ribonucleotide degradation, GMP => Urate (module M00959, partly present)
Step 1: GMP <=> Guanosine. GMP + H2O <=> Guanosine + Orthophosphate (R01227, EC 3.1.3.5). Catalysed by 5'-nucleotidase: P8A21_21270; 5'-nucleotidase: P8A21_13735.
Step 2: Guanosine <=> Guanine. Guanosine + Orthophosphate <=> Guanine + alpha-D-Ribose 1-phosphate (R02147, EC 2.4.2.1). Catalysed by purine-nucleoside phosphorylase: P8A21_25105; purine-nucleoside/S-methyl-5'-thioadenosine phosphorylase / adenosine deaminase: pgeF.
Step 3: Guanine <=> Xanthine. Reaction R01676. No gene is listed for this step.
Step 4: Xanthine <=> Urate. Reaction R02103 (P8A21_01360, P8A21_37555, P8A21_01365, P8A21_37550, P8A21_01370, P8A21_37545), as in step 1 of module M00546.

## Thiamine salvage pathway, HMP/HET => TMP (module M00899, partly present)
Step 1: 5-(2-Hydroxyethyl)-4-methylthiazole <=> 4-Methyl-5-(2-phosphooxyethyl)thiazole. Reaction R04448. No gene is listed for this step.
Step 2: New starting compound: 4-Amino-5-hydroxymethyl-2-methylpyrimidine <=> 4-Amino-2-methyl-5-(phosphooxymethyl)pyrimidine. ATP + 4-Amino-5-hydroxymethyl-2-methylpyrimidine <=> ADP + 4-Amino-2-methyl-5-(phosphooxymethyl)pyrimidine (R03471, EC 2.7.1.49). Catalysed by hydroxymethylpyrimidine/phosphomethylpyrimidine kinase: thiD.
Step 3: 4-Amino-2-methyl-5-(phosphooxymethyl)pyrimidine <=> 4-Amino-5-hydroxymethyl-2-methylpyrimidine diphosphate. Reaction R04509 (thiD), as in step 7 of module M00895.
Step 4: 4-Amino-5-hydroxymethyl-2-methylpyrimidine diphosphate + 4-Methyl-5-(2-phosphooxyethyl)thiazole <=> Thiamin monophosphate. 4-Amino-5-hydroxymethyl-2-methylpyrimidine diphosphate + 4-Methyl-5-(2-phosphooxyethyl)thiazole <=> Diphosphate + Thiamin monophosphate (R03223, EC 2.5.1.3). Catalysed by thiamine-phosphate pyrophosphorylase: thiE.

## Assimilatory nitrate reduction, nitrate => ammonia (module M00531, partly present)
Step 1: Nitrate <=> Nitrite. Nitrite + Acceptor + H2O <=> Nitrate + Reduced acceptor (R00798, EC 1.7.99.-). Catalysed by assimilatory nitrate reductase electron transfer subunit: P8A21_12085; assimilatory nitrate reductase catalytic subunit: P8A21_12045, P8A21_16020.
Step 2: Nitrite <=> Ammonia. Ammonia + 3 NAD+ + 2 H2O <=> Nitrite + 3 NADH + 3 H+ (R00787, EC 1.7.1.15). Catalysed by nitrite reductase (NADH) large subunit: nirB (P8A21_12090); nitrite reductase (NADH) small subunit: nirD (P8A21_12095).

## Glycogen degradation, glycogen => glucose-6P (module M00855, partly present)
Step 1: Starch <=> D-Glucose 1-phosphate. Starch + Orthophosphate <=> Amylose + D-Glucose 1-phosphate (R02111, EC 2.4.1.1). Catalysed by glycogen phosphorylase: glgP (P8A21_27800); 4-alpha-glucanotransferase: malQ (P8A21_12805).
Step 2: D-Glucose 1-phosphate <=> D-Glucose 6-phosphate (R08639, EC 5.4.2.2). Catalysed by phosphoglucomutase: pgm.

## Zeaxanthin biosynthesis, lycopene => beta-carotene => zeaxanthin (module M01045, partly present)
Step 1: Lycopene <=> gamma-Carotene (R05341, EC 5.5.1.19). Catalysed by lycopene beta-cyclase: P8A21_02445.
Step 2: gamma-Carotene <=> beta-Carotene (R03824, EC 5.5.1.19). Catalysed by lycopene beta-cyclase: P8A21_02445.
Step 3: beta-Carotene => beta-Cryptoxanthin. Reaction R07558. No gene is listed for this step.
Step 4: beta-Cryptoxanthin => Zeaxanthin. Reaction R07559. No gene is listed for this step.

## Further reactions
  Acetoacetyl-[acp] <=> (3R)-3-Hydroxybutanoyl-[acyl-carrier protein]. (3R)-3-Hydroxybutanoyl-[acyl-carrier protein] + NADP+ <=> Acetoacetyl-[acp] + NADPH + H+ (R04533, EC 1.1.1.100). Catalysed by 3-oxoacyl-[acyl-carrier protein] reductase: P8A21_01240, fabG (P8A21_05210), fabG (P8A21_08410), P8A21_08535, P8A21_16860, fabG (P8A21_17110), P8A21_17915, P8A21_22435, P8A21_29670, P8A21_32615.
  Butyryl-[acp] + Malonyl-[acyl-carrier protein] <=> 3-Oxohexanoyl-[acp]. Butyryl-[acp] + Malonyl-[acyl-carrier protein] <=> 3-Oxohexanoyl-[acp] + CO2 + Acyl-carrier protein (R04952, EC 2.3.1.179). Catalysed by 3-oxoacyl-[acyl-carrier-protein] synthase II: fabF, P8A21_16240, P8A21_17125.
  3-Oxohexanoyl-[acp] <=> (3R)-3-Hydroxyhexanoyl-[acyl-carrier protein]. (3R)-3-Hydroxyhexanoyl-[acyl-carrier protein] + NADP+ <=> 3-Oxohexanoyl-[acp] + NADPH + H+ (R04953, EC 1.1.1.100). Catalysed by 3-oxoacyl-[acyl-carrier protein] reductase: P8A21_01240, fabG, P8A21_08535, P8A21_16860, P8A21_17915, P8A21_22435, P8A21_29670, P8A21_32615.
  Hexanoyl-[acp] + Malonyl-[acyl-carrier protein] <=> 3-Oxooctanoyl-[acp]. Hexanoyl-[acp] + Malonyl-[acyl-carrier protein] <=> 3-Oxooctanoyl-[acp] + CO2 + Acyl-carrier protein (R04957, EC 2.3.1.179). Catalysed by 3-oxoacyl-[acyl-carrier-protein] synthase II: fabF, P8A21_16240, P8A21_17125.
  3-Oxooctanoyl-[acp] <=> (3R)-3-Hydroxyoctanoyl-[acyl-carrier protein]. (3R)-3-Hydroxyoctanoyl-[acyl-carrier protein] + NADP+ <=> 3-Oxooctanoyl-[acp] + NADPH + H+ (R04536, EC 1.1.1.100). Catalysed by 3-oxoacyl-[acyl-carrier protein] reductase: P8A21_01240, fabG, P8A21_08535, P8A21_16860, P8A21_17915, P8A21_22435, P8A21_29670, P8A21_32615.
  Octanoyl-[acp] + Malonyl-[acyl-carrier protein] <=> 3-Oxodecanoyl-[acp]. Octanoyl-[acp] + Malonyl-[acyl-carrier protein] <=> 3-Oxodecanoyl-[acp] + CO2 + Acyl-carrier protein (R04960, EC 2.3.1.179). Catalysed by 3-oxoacyl-[acyl-carrier-protein] synthase II: fabF, P8A21_16240, P8A21_17125.
  3-Oxodecanoyl-[acp] <=> (3R)-3-Hydroxydecanoyl-[acyl-carrier protein]. (3R)-3-Hydroxydecanoyl-[acyl-carrier protein] + NADP+ <=> 3-Oxodecanoyl-[acp] + NADPH (R04534, EC 1.1.1.100). Catalysed by 3-oxoacyl-[acyl-carrier protein] reductase: P8A21_01240, fabG, P8A21_08535, P8A21_16860, P8A21_17915, P8A21_22435, P8A21_29670, P8A21_32615.
  Decanoyl-[acp] + Malonyl-[acyl-carrier protein] <=> 3-Oxododecanoyl-[acp]. Decanoyl-[acp] + Malonyl-[acyl-carrier protein] <=> 3-Oxododecanoyl-[acp] + CO2 + Acyl-carrier protein (R04963, EC 2.3.1.179). Catalysed by 3-oxoacyl-[acyl-carrier-protein] synthase II: fabF, P8A21_16240, P8A21_17125.
  3-Oxododecanoyl-[acp] <=> (3R)-3-Hydroxydodecanoyl-[acyl-carrier protein]. (3R)-3-Hydroxydodecanoyl-[acyl-carrier protein] + NADP+ <=> 3-Oxododecanoyl-[acp] + NADPH + H+ (R04964, EC 1.1.1.100). Catalysed by 3-oxoacyl-[acyl-carrier protein] reductase: P8A21_01240, fabG, P8A21_08535, P8A21_16860, P8A21_17915, P8A21_22435, P8A21_29670, P8A21_32615.
  Dodecanoyl-[acyl-carrier protein] + Malonyl-[acyl-carrier protein] <=> 3-Oxotetradecanoyl-[acp]. Dodecanoyl-[acyl-carrier protein] + Malonyl-[acyl-carrier protein] <=> 3-Oxotetradecanoyl-[acp] + CO2 + Acyl-carrier protein (R04726, EC 2.3.1.179). Catalysed by 3-oxoacyl-[acyl-carrier-protein] synthase II: fabF, P8A21_16240, P8A21_17125.
  3-Oxotetradecanoyl-[acp] <=> (3R)-3-Hydroxytetradecanoyl-[acyl-carrier protein]. (3R)-3-Hydroxytetradecanoyl-[acyl-carrier protein] + NADP+ <=> 3-Oxotetradecanoyl-[acp] + NADPH + H+ (R04566, EC 1.1.1.100). Catalysed by 3-oxoacyl-[acyl-carrier protein] reductase: P8A21_01240, fabG, P8A21_08535, P8A21_16860, P8A21_17915, P8A21_22435, P8A21_29670, P8A21_32615.
  Tetradecanoyl-[acp] + Malonyl-[acyl-carrier protein] <=> 3-Oxohexadecanoyl-[acp]. Tetradecanoyl-[acp] + Malonyl-[acyl-carrier protein] <=> 3-Oxohexadecanoyl-[acp] + CO2 + Acyl-carrier protein (R04968, EC 2.3.1.179). Catalysed by 3-oxoacyl-[acyl-carrier-protein] synthase II: fabF, P8A21_16240, P8A21_17125.
  3-Oxohexadecanoyl-[acp] <=> (3R)-3-Hydroxypalmitoyl-[acyl-carrier protein]. (3R)-3-Hydroxypalmitoyl-[acyl-carrier protein] + NADP+ <=> 3-Oxohexadecanoyl-[acp] + NADPH + H+ (R04543, EC 1.1.1.100). Catalysed by 3-oxoacyl-[acyl-carrier protein] reductase: P8A21_01240, fabG, P8A21_08535, P8A21_16860, P8A21_17915, P8A21_22435, P8A21_29670, P8A21_32615.
  (25R)-3alpha,7alpha,12alpha-Trihydroxy-5beta-cholestan-26-oyl-CoA <=> (25S)-3alpha,7alpha,12alpha-Trihydroxy-5beta-cholestan-26-oyl-CoA (R08734, EC 5.1.99.4). Catalysed by alpha-methylacyl-CoA racemase: P8A21_35160.
  (25R)-3alpha,7alpha-Dihydroxy-5beta-cholestanoyl-CoA <=> (25S)-3alpha,7alpha-Dihydroxy-5beta-cholestanoyl-CoA (R08739, EC 5.1.99.4). Catalysed by alpha-methylacyl-CoA racemase: P8A21_35160.
  3-Oxopropanoate <=> 3-Hydroxypropanoate. 3-Hydroxypropanoate + NADP+ <=> 3-Oxopropanoate + NADPH + H+ (R09289, EC 1.1.1.-). Catalysed by 3-hydroxypropanoate dehydrogenase: P8A21_25870.
  3-Hydroxypropionyl-CoA <=> Propenoyl-CoA. 3-Hydroxypropionyl-CoA <=> Propenoyl-CoA + H2O (R03045, EC 4.2.1.17). Catalysed by enoyl-CoA hydratase: P8A21_28020; 3-hydroxyacyl-CoA dehydrogenase / enoyl-CoA hydratase / 3-hydroxybutyryl-CoA epimerase: P8A21_35175.
  Long-chain trans-2-enoyl-[acyl-carrier protein] => Long-chain acyl-[acyl-carrier protein]. Long-chain acyl-[acyl-carrier protein] + NAD+ <=> Long-chain trans-2-enoyl-[acyl-carrier protein] + NADH + H+ (R13261, EC 1.3.1.118). Catalysed by meromycolic acid enoyl-[acyl-carrier protein] reductase: fabI (P8A21_08405), fabI (P8A21_16130).
  Very-long-chain trans-2-enoyl-[acyl-carrier protein] => Very-long-chain acyl-[acyl-carrier protein]. Very-long-chain acyl-[acyl-carrier protein] + NAD+ <=> Very-long-chain trans-2-enoyl-[acyl-carrier protein] + NADH + H+ (R13265, EC 1.3.1.118). Catalysed by meromycolic acid enoyl-[acyl-carrier protein] reductase: fabI.
  Ultra-long-chain mono-unsaturated trans-2-enoyl-[acyl-carrier protein] <=> Ultra-long-chain mono-unsaturated acyl-[acyl-carrier protein]. Ultra-long-chain mono-unsaturated acyl-[acyl-carrier protein] + NAD+ <=> Ultra-long-chain mono-unsaturated trans-2-enoyl-[acyl-carrier protein] + NADH + H+ (R13269, EC 1.3.1.118). Catalysed by meromycolic acid enoyl-[acyl-carrier protein] reductase: fabI.
  Ultra-long-chain di-unsaturated trans-2-enoyl-[acyl-carrier protein] <=> Ultra-long-chain di-unsaturated acyl-[acyl-carrier protein]. Ultra-long-chain di-unsaturated acyl-[acyl-carrier protein] + NAD+ <=> Ultra-long-chain di-unsaturated trans-2-enoyl-[acyl-carrier protein] + NADH + H+ (R13273, EC 1.3.1.118). Catalysed by meromycolic acid enoyl-[acyl-carrier protein] reductase: fabI.
  2-Hydroxy-2,4-pentadienoate <=> 4-Hydroxy-2-oxopentanoate. 2-Hydroxy-2,4-pentadienoate + H2O <=> 4-Hydroxy-2-oxopentanoate (R02601, EC 4.2.1.80). Catalysed by 2-keto-4-pentenoate hydratase: P8A21_05490.
  4-Hydroxy-2-oxopentanoate <=> Pyruvate + Acetaldehyde. Acetaldehyde + Pyruvate <=> 4-Hydroxy-2-oxopentanoate (R00750, EC 4.1.3.39). Catalysed by 4-hydroxy 2-oxovalerate aldolase: dmpG (P8A21_05590).
  Acetaldehyde <=> Acetyl-CoA. Acetaldehyde + CoA + NAD+ <=> Acetyl-CoA + NADH + H+ (R00228, EC 1.2.1.10). Catalysed by acetaldehyde dehydrogenase: P8A21_05595.
  OPC8-CoA <=> trans-2-Enoyl-OPC8-CoA. OPC8-CoA + FAD <=> trans-2-Enoyl-OPC8-CoA + FADH2 (R07888, EC 1.3.3.6). Catalysed by acyl-CoA oxidase: P8A21_01675, P8A21_18715.
  3-Oxo-OPC8-CoA <=> OPC6-CoA. OPC6-CoA + Acetyl-CoA <=> CoA + 3-Oxo-OPC8-CoA (R07891, EC 2.3.1.16). Catalysed by acetyl-CoA acyltransferase: P8A21_05405, P8A21_05550, P8A21_11225, P8A21_11460, P8A21_31275.
  OPC6-CoA <=> trans-2-Enoyl-OPC6-CoA. OPC6-CoA + FAD <=> trans-2-Enoyl-OPC6-CoA + FADH2 (R07892, EC 1.3.3.6). Catalysed by acyl-CoA oxidase: P8A21_01675, P8A21_18715.
  3-Oxo-OPC6-CoA <=> OPC4-CoA. OPC4-CoA + Acetyl-CoA <=> CoA + 3-Oxo-OPC6-CoA (R07895, EC 2.3.1.16). Catalysed by acetyl-CoA acyltransferase: P8A21_05405, P8A21_05550, P8A21_11225, P8A21_11460, P8A21_31275.
  OPC4-CoA <=> trans-2-Enoyl-OPC4-CoA. OPC4-CoA + FAD <=> trans-2-Enoyl-OPC4-CoA + FADH2 (R07896, EC 1.3.3.6). Catalysed by acyl-CoA oxidase: P8A21_01675, P8A21_18715.
  3-Oxo-OPC4-CoA <=> (+)-7-Isojasmonic acid CoA. (+)-7-Isojasmonic acid CoA + Acetyl-CoA <=> CoA + 3-Oxo-OPC4-CoA (R07899, EC 2.3.1.16). Catalysed by acetyl-CoA acyltransferase: P8A21_05405, P8A21_05550, P8A21_11225, P8A21_11460, P8A21_31275.
  Acetoacetyl-CoA <=> (R)-3-Hydroxybutanoyl-CoA. (R)-3-Hydroxybutanoyl-CoA + NADP+ <=> Acetoacetyl-CoA + NADPH + H+ (R01977, EC 1.1.1.36). Catalysed by acetoacetyl-CoA reductase: P8A21_17140.
  (2S)-Ethylmalonyl-CoA <=> (2R)-Ethylmalonyl-CoA (R09979, EC 5.1.99.1). Catalysed by methylmalonyl-CoA/ethylmalonyl-CoA epimerase: mce.
  (2R)-Ethylmalonyl-CoA <=> (2S)-Methylsuccinyl-CoA (R09292, EC 5.4.99.63). Catalysed by ethylmalonyl-CoA mutase: P8A21_33895.
  D-Erythrose 4-phosphate + Glycerone phosphate <=> Sedoheptulose 1,7-bisphosphate. Sedoheptulose 1,7-bisphosphate <=> Glycerone phosphate + D-Erythrose 4-phosphate (R01829, EC 4.1.2.13). Catalysed by fructose-bisphosphate aldolase, class II: fbaA, P8A21_21945.
  S-Adenosylmethioninamine <=> 5'-Methylthioadenosine. S-Adenosylmethioninamine + Putrescine <=> 5'-Methylthioadenosine + Spermidine (R01920, EC 2.5.1.16). Catalysed by spermidine synthase: P8A21_18450, P8A21_30120.
  5'-Methylthioadenosine <=> S-Methyl-5-thio-D-ribose 1-phosphate. 5'-Methylthioadenosine + Orthophosphate <=> Adenine + S-Methyl-5-thio-D-ribose 1-phosphate (R01402, EC 2.4.2.28). Catalysed by 5'-methylthioadenosine phosphorylase: P8A21_15985; purine-nucleoside/S-methyl-5'-thioadenosine phosphorylase / adenosine deaminase: pgeF.
  S-Methyl-5-thio-D-ribose 1-phosphate <=> S-Methyl-5-thio-D-ribulose 1-phosphate (R04420, EC 5.3.1.23). Catalysed by methylthioribose-1-phosphate isomerase: mtnA (P8A21_14695).
  trans-Anhydromevalonate 5-phosphate <=> Isopentenyl phosphate. trans-Anhydromevalonate 5-phosphate <=> Isopentenyl phosphate + CO2 (R12895, EC 4.1.1.126). Catalysed by flavin prenyltransferase: P8A21_16905.
  Chorismate <=> 2-Amino-2-deoxyisochorismate. 2-Amino-2-deoxyisochorismate + L-Glutamate <=> Chorismate + L-Glutamine (R08956, EC 2.6.1.86). Catalysed by 2-amino-4-deoxychorismate synthase: P8A21_10155.
  Dolichyl phosphate D-mannose + [Protein]-L-serine <=> (Man)1 (Ser/Thr)1. Dolichyl phosphate D-mannose + [Protein]-L-serine <=> Dolichyl phosphate + G13027 (R07620, EC 2.4.1.109). Catalysed by dolichyl-phosphate-mannose-protein mannosyltransferase: P8A21_15660.
  Chorismate <=> Isochorismate (R01717, EC 5.4.4.2). Catalysed by isochorismate synthase: P8A21_03795.
  D-Glycerate <=> 2-Phospho-D-glycerate. D-Glycerate + ATP <=> 2-Phospho-D-glycerate + ADP (R08572, EC 2.7.1.165). Catalysed by glycerate 2-kinase: P8A21_33825.
  Pretetramid <=> 6-Methylpretetramide. S-Adenosyl-L-methionine + Pretetramid <=> S-Adenosyl-L-homocysteine + 6-Methylpretetramide (R09189, EC 2.1.1.-). Catalysed by C-methyltransferase: P8A21_01095.
  2-Phosphoglycolate <=> Glycolate. 2-Phosphoglycolate + H2O <=> Glycolate + Orthophosphate (R01334, EC 3.1.3.18). Catalysed by phosphoglycolate phosphatase: P8A21_22300.
  Glycolate + Oxygen <=> Glyoxylate + Hydrogen peroxide (R00475, EC 1.1.3.15). Catalysed by glycolate dehydrogenase FAD-linked subunit: P8A21_14285, P8A21_38280.
  Malonyl-[acp] methyl ester <=> 3-Ketoglutaryl-[acp] methyl ester. Malonyl-[acp] methyl ester + Malonyl-[acyl-carrier protein] <=> 3-Ketoglutaryl-[acp] methyl ester + CO2 + Acyl-carrier protein (R10115, EC 2.3.1.179). Catalysed by 3-oxoacyl-[acyl-carrier-protein] synthase II: fabF, P8A21_16240, P8A21_17125.
  3-Ketoglutaryl-[acp] methyl ester <=> 3-Hydroxyglutaryl-[acp] methyl ester. 3-Ketoglutaryl-[acp] methyl ester + NADPH + H+ <=> 3-Hydroxyglutaryl-[acp] methyl ester + NADP+ (R10116, EC 1.1.1.100). Catalysed by 3-oxoacyl-[acyl-carrier protein] reductase: P8A21_01240, fabG, P8A21_08535, P8A21_16860, P8A21_17915, P8A21_22435, P8A21_29670, P8A21_32615.
  Glutaryl-[acp] methyl ester <=> 3-Ketopimeloyl-[acp] methyl ester. Glutaryl-[acp] methyl ester + Malonyl-[acyl-carrier protein] <=> 3-Ketopimeloyl-[acp] methyl ester + CO2 + Acyl-carrier protein (R10119, EC 2.3.1.179). Catalysed by 3-oxoacyl-[acyl-carrier-protein] synthase II: fabF, P8A21_16240, P8A21_17125.
  3-Ketopimeloyl-[acp] methyl ester <=> 3-Hydroxypimeloyl-[acp] methyl ester. 3-Ketopimeloyl-[acp] methyl ester + NADPH + H+ <=> 3-Hydroxypimeloyl-[acp] methyl ester + NADP+ (R10120, EC 1.1.1.100). Catalysed by 3-oxoacyl-[acyl-carrier protein] reductase: P8A21_01240, fabG, P8A21_08535, P8A21_16860, P8A21_17915, P8A21_22435, P8A21_29670, P8A21_32615.
  D-Ribulose 1-phosphate <=> Glycerone phosphate. D-Ribulose 1-phosphate <=> Glycerone phosphate + Glycolaldehyde (R12696, EC 4.1.2.17). Catalysed by L-fuculose-phosphate aldolase: P8A21_08605.
  Demethylmenaquinol <=> Menaquinol. Demethylmenaquinol + S-Adenosyl-L-methionine <=> Menaquinol + S-Adenosyl-L-homocysteine (R09736, EC 2.1.1.163). Catalysed by demethylmenaquinone methyltransferase / 2-methoxy-6-polyprenyl-1,4-benzoquinol methylase: P8A21_23280.
  4-Hydroxybenzoate + all-trans-Polyprenyl diphosphate <=> 4-Hydroxy-3-polyprenylbenzoate. all-trans-Polyprenyl diphosphate + 4-Hydroxybenzoate <=> 4-Hydroxy-3-polyprenylbenzoate + Diphosphate (R05000, EC 2.5.1.39). Catalysed by 4-hydroxybenzoate polyprenyltransferase: mqnP (P8A21_16910).
  4-Hydroxy-3-polyprenylbenzoate <=> 2-Polyprenylphenol. 2-Polyprenylphenol + CO2 <=> 4-Hydroxy-3-polyprenylbenzoate (R04985, EC 4.1.1.98). Catalysed by 4-hydroxy-3-polyprenylbenzoate decarboxylase: P8A21_16920; flavin prenyltransferase: P8A21_16905.
  2-Methoxy-6-all-trans-polyprenyl-1,4-benzoquinol <=> 5-Methoxy-2-methyl-3-(all-trans-polyprenyl)benzene-1,4-diol. S-Adenosyl-L-methionine + 2-Methoxy-6-all-trans-polyprenyl-1,4-benzoquinol <=> S-Adenosyl-L-homocysteine + 5-Methoxy-2-methyl-3-(all-trans-polyprenyl)benzene-1,4-diol (R09737, EC 2.1.1.201). Catalysed by demethylmenaquinone methyltransferase / 2-methoxy-6-polyprenyl-1,4-benzoquinol methylase: P8A21_23280.
  UDP-glucose <=> UDP-glucuronate. UDP-glucose + H2O + 2 NAD+ <=> UDP-glucuronate + 2 NADH + 2 H+ (R00286, EC 1.1.1.22). Catalysed by UDPglucose 6-dehydrogenase: P8A21_14965, P8A21_37025.
  D-Xylulose <=> D-Xylulose 5-phosphate. ATP + D-Xylulose <=> ADP + D-Xylulose 5-phosphate (R01639, EC 2.7.1.17). Catalysed by xylulokinase: P8A21_11995, xylB (P8A21_31150), xylB (P8A21_34730).
  trans-Cinnamate <=> cis-3-(3-Carboxyethenyl)-3,5-cyclohexadiene-1,2-diol. trans-Cinnamate + Oxygen + NADH + H+ <=> cis-3-(3-Carboxyethenyl)-3,5-cyclohexadiene-1,2-diol + NAD+ (R06783, EC 1.14.12.19). Catalysed by 3-phenylpropionate/trans-cinnamate dioxygenase ferredoxin reductase component: P8A21_10095, P8A21_12020; 3-phenylpropionate/trans-cinnamate dioxygenase ferredoxin component: P8A21_09030.
  4-Methylbenzyl alcohol <=> p-Tolualdehyde. 4-Methylbenzyl alcohol + NAD+ <=> p-Tolualdehyde + NADH + H+ (R05282, EC 1.1.1.90). Catalysed by aryl-alcohol dehydrogenase: P8A21_04260.
  2-Methylbenzyl alcohol <=> 2-Methylbenzaldehyde. 2-Methylbenzyl alcohol + NAD+ <=> 2-Methylbenzaldehyde + NADH + H+ (R05348, EC 1.1.1.90). Catalysed by aryl-alcohol dehydrogenase: P8A21_04260.
  3-Methylbenzyl alcohol <=> 3-Methylbenzaldehyde. 3-Methylbenzyl alcohol + NAD+ <=> 3-Methylbenzaldehyde + NADH + H+ (R05347, EC 1.1.1.90). Catalysed by aryl-alcohol dehydrogenase: P8A21_04260.
  (Z)-But-2-ene-1,2,3-tricarboxylate <=> (2S,3R)-3-Hydroxybutane-1,2,3-tricarboxylate. (2S,3R)-3-Hydroxybutane-1,2,3-tricarboxylate <=> (Z)-But-2-ene-1,2,3-tricarboxylate + H2O (R04425, EC 4.2.1.99). Catalysed by aconitate hydratase A / 2-methylisocitrate dehydratase: acnA.
  L-Galactose <=> L-Galactono-1,4-lactone. L-Galactose + NAD+ <=> L-Galactono-1,4-lactone + NADH + H+ (R07675, EC 1.1.1.122). Catalysed by D-threo-aldose 1-dehydrogenase: P8A21_00440, P8A21_02165, P8A21_36435, P8A21_36885.
  Oxaloacetate <=> L-Aspartate. L-Aspartate + 2-Oxoglutarate <=> Oxaloacetate + L-Glutamate (R00355, EC 2.6.1.1). Catalysed by aspartate aminotransferase: P8A21_23700.
  Pyruvate <=> L-Alanine. L-Alanine + 2-Oxoglutarate <=> Pyruvate + L-Glutamate (R00258, EC 2.6.1.2). Catalysed by alanine-synthesizing transaminase: P8A21_09280, P8A21_25350.
  (6Z,9Z,12Z,15Z,18Z,21Z)-Tetracosahexaenoyl-CoA => (2E,6Z,9Z,12Z,15Z,18Z,21Z)-Tetracosaheptaenoyl-CoA. (6Z,9Z,12Z,15Z,18Z,21Z)-Tetracosahexaenoyl-CoA + Oxygen <=> (2E,6Z,9Z,12Z,15Z,18Z,21Z)-Tetracosaheptaenoyl-CoA + Hydrogen peroxide (R07934, EC 1.3.3.6). Catalysed by acyl-CoA oxidase: P8A21_01675, P8A21_18715.
  (6Z,9Z,12Z,15Z,18Z)-Tetracosapentaenoyl-CoA => (2E,6Z,9Z,12Z,15Z,18Z)-Tetracosahexaenoyl-CoA. (6Z,9Z,12Z,15Z,18Z)-Tetracosapentaenoyl-CoA + Oxygen <=> (2E,6Z,9Z,12Z,15Z,18Z)-Tetracosahexaenoyl-CoA + Hydrogen peroxide (R07950, EC 1.3.3.6). Catalysed by acyl-CoA oxidase: P8A21_01675, P8A21_18715.
  Anthraniloyl-CoA <=> 2-Methylquinolin-4-ol. Anthraniloyl-CoA + 2 Malonyl-CoA <=> 2-Methylquinolin-4-ol + 3 CO2 + 3 CoA (R12049, EC 2.3.1.-). Catalysed by acyl carrier protein: P8A21_11845, P8A21_16250, P8A21_17120, P8A21_32185.
  Indoleglycerol phosphate <=> Indole. Indoleglycerol phosphate <=> Indole + D-Glyceraldehyde 3-phosphate (R02340, EC 4.2.1.20). Catalysed by tryptophan synthase alpha chain: trpA; tryptophan synthase beta chain: trpB.
  Acetate <=> Acetyl-CoA. ATP + Acetate + CoA <=> AMP + Diphosphate + Acetyl-CoA (R00235, EC 6.2.1.1). Catalysed by acetyl-CoA synthetase: acs (P8A21_18045), P8A21_32290.
  L-Gulonate <=> L-Gulono-1,4-lactone. L-Gulono-1,4-lactone + H2O <=> L-Gulonate (R02933, EC 3.1.1.17). Catalysed by gluconolactonase: P8A21_18780.
  2-Amino-3-carboxymuconate semialdehyde <=> 2-Aminomuconate semialdehyde. 2-Amino-3-carboxymuconate semialdehyde <=> 2-Aminomuconate semialdehyde + CO2 (R04323, EC 4.1.1.45). Catalysed by aminocarboxymuconate-semialdehyde decarboxylase: P8A21_37185.
  5,10-Methylenetetrahydrofolate <=> 5-Methyltetrahydrofolate. 5-Methyltetrahydrofolate + NAD+ <=> 5,10-Methylenetetrahydrofolate + NADH + H+ (R07168, EC 1.5.1.54). Catalysed by methylenetetrahydrofolate reductase (NADH): metF (P8A21_10080).
  2-Oxo-3-hydroxy-4-phosphobutanoate <=> O-Phospho-4-hydroxy-L-threonine. O-Phospho-4-hydroxy-L-threonine + 2-Oxoglutarate <=> 2-Oxo-3-hydroxy-4-phosphobutanoate + L-Glutamate (R05085, EC 2.6.1.52). Catalysed by phosphoserine aminotransferase: serC.
  Pyridoxine phosphate <=> Pyridoxal phosphate. Pyridoxine phosphate + Oxygen <=> Hydrogen peroxide + Pyridoxal phosphate (R00278, EC 1.4.3.5). Catalysed by pyridoxamine 5'-phosphate oxidase: pdxH (P8A21_22745), P8A21_23150.
  L-4-Hydroxyphenylglycine + L-Arginine + L-Serine <=> Nocardicin G. 5 ATP + 3 L-4-Hydroxyphenylglycine + L-Arginine + L-Serine + H2O <=> 5 AMP + 5 Diphosphate + Nocardicin G + L-4-Hydroxyphenylglycyl-L-arginine (R10880). Catalysed by MbtH protein: P8A21_02015, P8A21_02855, P8A21_04230, P8A21_11025, P8A21_11070, P8A21_38765, P8A21_39080.
  D-Galactonate <=> 2-Dehydro-3-deoxy-D-galactonate. D-Galactonate <=> 2-Dehydro-3-deoxy-D-galactonate + H2O (R03033, EC 4.2.1.6). Catalysed by galactonate dehydratase: P8A21_06230, P8A21_30350, P8A21_34285.
  O-Phospho-L-serine <=> N-[(2S)-2-Amino-2-carboxyethyl]-L-glutamate. O-Phospho-L-serine + L-Glutamate <=> N-[(2S)-2-Amino-2-carboxyethyl]-L-glutamate + Orthophosphate (R11705, EC 2.5.1.140). Catalysed by N-(2-amino-2-carboxyethyl)-L-glutamate synthase: sbnA (P8A21_34145), sbnA (P8A21_36790).
  Thiamin monophosphate <=> Thiamine. Thiamin monophosphate + H2O <=> Thiamine + Orthophosphate (R02135, EC 3.1.3.100). Catalysed by ribosome biogenesis GTPase / thiamine phosphate phosphatase: rsgA (P8A21_26770), rsgA (P8A21_31915).
  2-trans,6-trans-Farnesal <=> Farnesoic acid. 2-trans,6-trans-Farnesal + NAD+ + H2O <=> Farnesoic acid + NADH + H+ (R08146, EC 1.2.1.3). Catalysed by aldehyde dehydrogenase (NAD+): P8A21_04680, P8A21_06305, P8A21_07820, P8A21_11400, P8A21_17835, P8A21_25085.
  (S)-Malate <=> Glyoxylate. (S)-Malate + CoA <=> Acetyl-CoA + H2O + Glyoxylate (R00472, EC 2.3.3.9). Catalysed by malate synthase: aceB (P8A21_32550).
  Maleamate <=> Maleic acid. Maleic acid + Ammonia <=> Maleamate + H2O (R03540, EC 3.5.1.107). Catalysed by maleamate amidohydrolase: P8A21_33435.
  Maleic acid <=> Fumarate (R01087, EC 5.2.1.1). Catalysed by maleate isomerase: P8A21_33540.
  L-Threonine <=> 2-Oxobutanoate. L-Threonine <=> 2-Oxobutanoate + Ammonia (R00996, EC 4.3.1.19). Catalysed by threonine dehydratase: ilvA (P8A21_25280).
  (Gal)1 (GlcNAc)2 (S)1 <=> (Gal)1 (GlcNAc)1 (S)1. G13074 + H2O <=> G01391 + N-Acetyl-D-glucosamine (R07809, EC 3.2.1.52). Catalysed by hexosaminidase: P8A21_04150, P8A21_13410, P8A21_14405, P8A21_24785, P8A21_26830, P8A21_32390.
  (Gal)1 (GlcNAc)2 (S)2 <=> (Gal)1 (GlcNAc)1 (S)1. G13073 + H2O <=> G01391 + N-Acetyl-D-glucosamine 6-sulfate (R07810, EC 3.2.1.52). Catalysed by hexosaminidase: P8A21_04150, P8A21_13410, P8A21_14405, P8A21_24785, P8A21_26830, P8A21_32390.
  L-Cystathionine <=> L-Cysteine. L-Cystathionine + H2O <=> L-Cysteine + Ammonia + 2-Oxobutanoate (R01001, EC 4.4.1.1). Catalysed by cystathionine gamma-lyase: P8A21_19880.
